Biosynthesis of amino acids - Segatella bryantii
KEGG pathway pby01230
Organism: Segatella bryantii (Prokaryotes > Bacteria > Bacteroidota > Segatella)
The steps and any description are KEGG's general ones. This genome's genes are matched to them by orthology.
Only part of this genome's gene assignments is listed here.
Class: Pathway map

Valine/isoleucine biosynthesis, pyruvate => valine / 2-oxobutanoate => isoleucine (module M00019, complete in this genome)
1) Pyruvate => (S)-2-Acetolactate. (S)-2-Acetolactate + CO2 <=> 2 Pyruvate (R00226, EC 2.2.1.6). Catalysed by acetolactate synthase I/II/III large subunit: ilvB (L6471_10350); acetolactate synthase I/III small subunit: ilvN (L6471_10345).
2) (S)-2-Acetolactate <=> 3-Hydroxy-3-methyl-2-oxobutanoic acid (R05071, EC 1.1.1.86). Catalysed by ketol-acid reductoisomerase: ilvC (L6471_10335).
3) 3-Hydroxy-3-methyl-2-oxobutanoic acid => (R)-2,3-Dihydroxy-3-methylbutanoate. (R)-2,3-Dihydroxy-3-methylbutanoate + NADP+ <=> 3-Hydroxy-3-methyl-2-oxobutanoic acid + NADPH + H+ (R04440, EC 1.1.1.86). Catalysed by ketol-acid reductoisomerase: ilvC.
- Alternative to steps 2-3: (S)-2-Acetolactate => (R)-2,3-Dihydroxy-3-methylbutanoate. (R)-2,3-Dihydroxy-3-methylbutanoate + NADP+ <=> (S)-2-Acetolactate + NADPH + H+ (R04439, EC 1.1.1.86). Catalysed by ketol-acid reductoisomerase: ilvC.
4) (R)-2,3-Dihydroxy-3-methylbutanoate => 3-Methyl-2-oxobutanoic acid. (R)-2,3-Dihydroxy-3-methylbutanoate <=> 3-Methyl-2-oxobutanoic acid + H2O (R04441, EC 4.2.1.9). Catalysed by dihydroxy-acid dehydratase: ilvD (L6471_10355).
5) 3-Methyl-2-oxobutanoic acid <=> L-Valine. L-Valine + 2-Oxoglutarate <=> 3-Methyl-2-oxobutanoic acid + L-Glutamate (R01214, EC 2.6.1.42). Catalysed by branched-chain amino acid aminotransferase: L6471_12215.
6) New starting compound: 2-Oxobutanoate => (S)-2-Aceto-2-hydroxybutanoate. Pyruvate + 2-Oxobutanoate <=> (S)-2-Aceto-2-hydroxybutanoate + CO2 (R08648, EC 2.2.1.6). Catalysed by acetolactate synthase I/II/III large subunit: ilvB; acetolactate synthase I/III small subunit: ilvN.
7) (S)-2-Aceto-2-hydroxybutanoate <=> (R)-3-Hydroxy-3-methyl-2-oxopentanoate (R05069, EC 1.1.1.86). Catalysed by ketol-acid reductoisomerase: ilvC.
8) (R)-3-Hydroxy-3-methyl-2-oxopentanoate => (R)-2,3-Dihydroxy-3-methylpentanoate. (R)-2,3-Dihydroxy-3-methylpentanoate + NADP+ <=> (R)-3-Hydroxy-3-methyl-2-oxopentanoate + NADPH + H+ (R05068, EC 1.1.1.86). Catalysed by ketol-acid reductoisomerase: ilvC.
9) (R)-2,3-Dihydroxy-3-methylpentanoate => (S)-3-Methyl-2-oxopentanoic acid. (R)-2,3-Dihydroxy-3-methylpentanoate <=> (S)-3-Methyl-2-oxopentanoic acid + H2O (R05070, EC 4.2.1.9). Catalysed by dihydroxy-acid dehydratase: ilvD.
10) (S)-3-Methyl-2-oxopentanoic acid <=> L-Isoleucine. L-Isoleucine + 2-Oxoglutarate <=> (S)-3-Methyl-2-oxopentanoic acid + L-Glutamate (R02199, EC 2.6.1.42). Catalysed by branched-chain amino acid aminotransferase: L6471_12215.

Lysine biosynthesis, DAP aminotransferase pathway, aspartate => lysine (module M00527, complete in this genome)
1) L-Aspartate => 4-Phospho-L-aspartate. ATP + L-Aspartate <=> ADP + 4-Phospho-L-aspartate (R00480, EC 2.7.2.4). Catalysed by aspartate kinase: L6471_07150; bifunctional aspartokinase / homoserine dehydrogenase 1: thrA (L6471_09990).
2) 4-Phospho-L-aspartate => L-Aspartate 4-semialdehyde. L-Aspartate 4-semialdehyde + Orthophosphate + NADP+ <=> 4-Phospho-L-aspartate + NADPH + H+ (R02291, EC 1.2.1.11). Catalysed by aspartate-semialdehyde dehydrogenase: L6471_12000.
3) L-Aspartate 4-semialdehyde => (2S,4S)-4-Hydroxy-2,3,4,5-tetrahydrodipicolinate. L-Aspartate 4-semialdehyde + Pyruvate <=> (2S,4S)-4-Hydroxy-2,3,4,5-tetrahydrodipicolinate + H2O (R10147, EC 4.3.3.7). Catalysed by 4-hydroxy-tetrahydrodipicolinate synthase: dapA (L6471_07725).
4) (2S,4S)-4-Hydroxy-2,3,4,5-tetrahydrodipicolinate => 2,3,4,5-Tetrahydrodipicolinate. 2,3,4,5-Tetrahydrodipicolinate + NAD+ + H2O <=> (2S,4S)-4-Hydroxy-2,3,4,5-tetrahydrodipicolinate + NADH + H+ (R04198, EC 1.17.1.8). Catalysed by 4-hydroxy-tetrahydrodipicolinate reductase: dapB (L6471_13960). Alternatively: 2,3,4,5-Tetrahydrodipicolinate + NADP+ + H2O <=> (2S,4S)-4-Hydroxy-2,3,4,5-tetrahydrodipicolinate + NADPH + H+ (R04199, EC 1.17.1.8). Catalysed by 4-hydroxy-tetrahydrodipicolinate reductase: dapB.
5) 2,3,4,5-Tetrahydrodipicolinate => LL-2,6-Diaminoheptanedioate. LL-2,6-Diaminoheptanedioate + 2-Oxoglutarate <=> 2,3,4,5-Tetrahydrodipicolinate + L-Glutamate + H2O (R07613, EC 2.6.1.83). Catalysed by LL-diaminopimelate aminotransferase: L6471_05135, L6471_10415.
6) LL-2,6-Diaminoheptanedioate <=> meso-2,6-Diaminoheptanedioate (R02735, EC 5.1.1.7). Catalysed by diaminopimelate epimerase: dapF (L6471_05140).
7) meso-2,6-Diaminoheptanedioate => L-Lysine. meso-2,6-Diaminoheptanedioate <=> L-Lysine + CO2 (R00451, EC 4.1.1.20). Catalysed by diaminopimelate decarboxylase: lysA (L6471_07145).

Histidine biosynthesis, PRPP => histidine (module M00026, complete in this genome)
1) 5-Phospho-alpha-D-ribose 1-diphosphate => 1-(5-Phospho-D-ribosyl)-ATP. 1-(5-Phospho-D-ribosyl)-ATP + Diphosphate <=> ATP + 5-Phospho-alpha-D-ribose 1-diphosphate (R01071, EC 2.4.2.17). Catalysed by ATP phosphoribosyltransferase: hisG (L6471_09815).
2) 1-(5-Phospho-D-ribosyl)-ATP => Phosphoribosyl-AMP. 1-(5-Phospho-D-ribosyl)-ATP + H2O <=> Phosphoribosyl-AMP + Diphosphate (R04035, EC 3.6.1.31). Catalysed by phosphoribosyl-AMP cyclohydrolase / phosphoribosyl-ATP pyrophosphohydrolase: hisIE (L6471_07160).
3) Phosphoribosyl-AMP => 5-(5-Phospho-D-ribosylaminoformimino)-1-(5-phosphoribosyl)-imidazole-4-carboxamide. Phosphoribosyl-AMP + H2O <=> 5-(5-Phospho-D-ribosylaminoformimino)-1-(5-phosphoribosyl)-imidazole-4-carboxamide (R04037, EC 3.5.4.19). Catalysed by phosphoribosyl-AMP cyclohydrolase / phosphoribosyl-ATP pyrophosphohydrolase: hisIE.
4) 5-(5-Phospho-D-ribosylaminoformimino)-1-(5-phosphoribosyl)-imidazole-4-carboxamide <=> N-(5'-Phospho-D-1'-ribulosylformimino)-5-amino-1-(5''-phospho-D-ribosyl)-4-imidazolecarboxamide (R04640, EC 5.3.1.16). Catalysed by phosphoribosylformimino-5-aminoimidazole carboxamide ribotide isomerase: hisA (L6471_07170).
5) N-(5'-Phospho-D-1'-ribulosylformimino)-5-amino-1-(5''-phospho-D-ribosyl)-4-imidazolecarboxamide => D-erythro-1-(Imidazol-4-yl)glycerol 3-phosphate. N-(5'-Phospho-D-1'-ribulosylformimino)-5-amino-1-(5''-phospho-D-ribosyl)-4-imidazolecarboxamide + L-Glutamine <=> D-erythro-1-(Imidazol-4-yl)glycerol 3-phosphate + 1-(5'-Phosphoribosyl)-5-amino-4-imidazolecarboxamide + L-Glutamate (R04558, EC 4.3.2.10). Catalysed by imidazole glycerol-phosphate synthase subunit HisF: hisF (L6471_07165); imidazole glycerol-phosphate synthase subunit HisH: hisH (L6471_07175).
6) D-erythro-1-(Imidazol-4-yl)glycerol 3-phosphate => 3-(Imidazol-4-yl)-2-oxopropyl phosphate. D-erythro-1-(Imidazol-4-yl)glycerol 3-phosphate <=> 3-(Imidazol-4-yl)-2-oxopropyl phosphate + H2O (R03457, EC 4.2.1.19). Catalysed by imidazoleglycerol-phosphate dehydratase / histidinol-phosphatase: hisB (L6471_06995).
7) 3-(Imidazol-4-yl)-2-oxopropyl phosphate => L-Histidinol phosphate. L-Histidinol phosphate + 2-Oxoglutarate <=> 3-(Imidazol-4-yl)-2-oxopropyl phosphate + L-Glutamate (R03243, EC 2.6.1.9). Catalysed by histidinol-phosphate aminotransferase: L6471_08900, hisC (L6471_09825).
8) L-Histidinol phosphate => L-Histidinol. L-Histidinol phosphate + H2O <=> L-Histidinol + Orthophosphate (R03013, EC 3.1.3.15). Catalysed by imidazoleglycerol-phosphate dehydratase / histidinol-phosphatase: hisB.
9) L-Histidinol => L-Histidinal. L-Histidinol + NAD+ <=> L-Histidinal + NADH + H+ (R03012, EC 1.1.1.23). Catalysed by histidinol dehydrogenase: hisD (L6471_09820).
10) L-Histidinal => L-Histidine. L-Histidinal + H2O + NAD+ <=> L-Histidine + NADH + H+ (R01163, EC 1.1.1.23). Catalysed by histidinol dehydrogenase: hisD.

Tryptophan biosynthesis, chorismate => tryptophan (module M00023, complete in this genome)
1) Chorismate => Anthranilate. Chorismate + Ammonia <=> Anthranilate + Pyruvate + H2O (R00985, EC 4.1.3.27). Catalysed by anthranilate synthase component I: L6471_06220; anthranilate synthase component II: L6471_06225. Alternatively: Chorismate + L-Glutamine <=> Anthranilate + Pyruvate + L-Glutamate (R00986, EC 4.1.3.27). Catalysed by anthranilate synthase component I: L6471_06220; anthranilate synthase component II: L6471_06225.
2) Anthranilate => N-(5-Phospho-D-ribosyl)anthranilate. N-(5-Phospho-D-ribosyl)anthranilate + Diphosphate <=> Anthranilate + 5-Phospho-alpha-D-ribose 1-diphosphate (R01073, EC 2.4.2.18). Catalysed by anthranilate phosphoribosyltransferase: trpD (L6471_06195).
3) N-(5-Phospho-D-ribosyl)anthranilate <=> 1-(2-Carboxyphenylamino)-1-deoxy-D-ribulose 5-phosphate (R03509, EC 5.3.1.24). Catalysed by phosphoribosylanthranilate isomerase: L6471_06205.
4) 1-(2-Carboxyphenylamino)-1-deoxy-D-ribulose 5-phosphate => Indoleglycerol phosphate. 1-(2-Carboxyphenylamino)-1-deoxy-D-ribulose 5-phosphate <=> Indoleglycerol phosphate + CO2 + H2O (R03508, EC 4.1.1.48). Catalysed by indole-3-glycerol phosphate synthase: trpC (L6471_06200).
5) Indoleglycerol phosphate => L-Tryptophan. L-Serine + Indoleglycerol phosphate <=> L-Tryptophan + D-Glyceraldehyde 3-phosphate + H2O (R02722, EC 4.2.1.20). Catalysed by tryptophan synthase alpha chain: trpA (L6471_06210); tryptophan synthase beta chain: trpB (L6471_06215); tryptophan synthase beta chain: L6471_10735.

Isoleucine biosynthesis, pyruvate => 2-oxobutanoate (module M00535, complete in this genome)
1) Pyruvate => (R)-2-Methylmalate. Acetyl-CoA + Pyruvate + H2O <=> (R)-2-Methylmalate + CoA (R07399, EC 2.3.3.21). Catalysed by (R)-citramalate synthase: L6471_08230.
2) (R)-2-Methylmalate => 2-Methylmaleate. (R)-2-Methylmalate <=> 2-Methylmaleate + H2O (R03896, EC 4.2.1.35). Catalysed by 3-isopropylmalate/(R)-2-methylmalate dehydratase large subunit: leuC (L6471_08220); 3-isopropylmalate/(R)-2-methylmalate dehydratase small subunit: leuD (L6471_08225).
3) 2-Methylmaleate => D-erythro-3-Methylmalate. 2-Methylmaleate + H2O <=> D-erythro-3-Methylmalate (R03898, EC 4.2.1.35). Catalysed by 3-isopropylmalate/(R)-2-methylmalate dehydratase large subunit: leuC; 3-isopropylmalate/(R)-2-methylmalate dehydratase small subunit: leuD.
4) D-erythro-3-Methylmalate => 2-Oxobutanoate. 2-Oxobutanoate + CO2 + NADH + H+ <=> D-erythro-3-Methylmalate + NAD+ (R00994, EC 1.1.1.85). Catalysed by 3-isopropylmalate dehydrogenase: leuB (L6471_08235).

Serine biosynthesis, glycerate-3P => serine (module M00020, complete in this genome)
1) 3-Phospho-D-glycerate <=> 3-Phosphonooxypyruvate. 3-Phospho-D-glycerate + NAD+ <=> 3-Phosphonooxypyruvate + NADH + H+ (R01513, EC 1.1.1.95). Catalysed by D-3-phosphoglycerate dehydrogenase / 2-oxoglutarate reductase: L6471_07835.
2) 3-Phosphonooxypyruvate <=> O-Phospho-L-serine. O-Phospho-L-serine + 2-Oxoglutarate <=> 3-Phosphonooxypyruvate + L-Glutamate (R04173, EC 2.6.1.52). Catalysed by phosphoserine aminotransferase: serC (L6471_07830).
3) O-Phospho-L-serine => L-Serine. O-Phospho-L-serine + H2O <=> L-Serine + Orthophosphate (R00582, EC 3.1.3.3). Catalysed by phosphoserine phosphatase: serB (L6471_00985).

Citrate cycle, first carbon oxidation, oxaloacetate => 2-oxoglutarate (module M00010, complete in this genome)
1) Oxaloacetate + Acetyl-CoA => Citrate. Citrate + CoA <=> Acetyl-CoA + H2O + Oxaloacetate (R00351, EC 2.3.3.1, 2.3.3.5). Catalysed by citrate synthase: L6471_10165.
2) Citrate => Isocitrate. Citrate <=> cis-Aconitate + H2O (R01325, EC 4.2.1.3). Catalysed by aconitate hydratase: L6471_10170. Then: Isocitrate <=> cis-Aconitate + H2O (R01900, EC 4.2.1.3). Catalysed by aconitate hydratase: L6471_10170. Alternatively: Citrate <=> Isocitrate (R01324, EC 4.2.1.3). Catalysed by aconitate hydratase: L6471_10170.
3) Isocitrate => 2-Oxoglutarate. Isocitrate + NADP+ <=> Oxalosuccinate + NADPH + H+ (R01899, EC 1.1.1.42). Catalysed by isocitrate dehydrogenase: L6471_05615. Then: Oxalosuccinate <=> 2-Oxoglutarate + CO2 (R00268, EC 1.1.1.42). Catalysed by isocitrate dehydrogenase: L6471_05615. Alternatively: Isocitrate + NADP+ <=> 2-Oxoglutarate + CO2 + NADPH + H+ (R00267, EC 1.1.1.42). Catalysed by isocitrate dehydrogenase: L6471_05615.

Proline biosynthesis, glutamate => proline (module M00015, complete in this genome)
1) L-Glutamate => L-Glutamyl 5-phosphate. ATP + L-Glutamate <=> ADP + L-Glutamyl 5-phosphate (R00239, EC 2.7.2.11). Catalysed by glutamate 5-kinase: proB (L6471_13270).
2) L-Glutamyl 5-phosphate => L-Glutamate 5-semialdehyde. L-Glutamate 5-semialdehyde + Orthophosphate + NADP+ <=> L-Glutamyl 5-phosphate + NADPH + H+ (R03313, EC 1.2.1.41). Catalysed by glutamate-5-semialdehyde dehydrogenase: L6471_13275.
3) L-Glutamate 5-semialdehyde => (S)-1-Pyrroline-5-carboxylate. L-Glutamate 5-semialdehyde <=> (S)-1-Pyrroline-5-carboxylate + H2O (R03314). Non-enzymatic.
4) (S)-1-Pyrroline-5-carboxylate => L-Proline. L-Proline + NADP+ <=> (S)-1-Pyrroline-5-carboxylate + NADPH + H+ (R01251, EC 1.5.1.2). Catalysed by pyrroline-5-carboxylate reductase: proC (L6471_13255).

Cysteine biosynthesis, serine => cysteine (module M00021, complete in this genome)
1) L-Serine => O-Acetyl-L-serine. L-Serine + Acetyl-CoA <=> O-Acetyl-L-serine + CoA (R00586, EC 2.3.1.30). Catalysed by serine O-acetyltransferase: L6471_05775.
2) O-Acetyl-L-serine + Hydrogen sulfide => L-Cysteine. O-Acetyl-L-serine + Hydrogen sulfide <=> L-Cysteine + Acetate (R00897, EC 2.5.1.47). Catalysed by cysteine synthase: cysK (L6471_03775), cysK (L6471_11705).

Methionine biosynthesis, aspartate => homoserine => methionine (module M00017, partly present)
1) L-Aspartate => 4-Phospho-L-aspartate. Reaction R00480 (L6471_07150, thrA), as in step 1 of module M00527.
2) 4-Phospho-L-aspartate => L-Aspartate 4-semialdehyde. Reaction R02291 (L6471_12000), as in step 2 of module M00527.
3) L-Aspartate 4-semialdehyde => L-Homoserine. L-Homoserine + NAD+ <=> L-Aspartate 4-semialdehyde + NADH + H+ (R01773, EC 1.1.1.3). Catalysed by bifunctional aspartokinase / homoserine dehydrogenase 1: thrA. Alternatively: L-Homoserine + NADP+ <=> L-Aspartate 4-semialdehyde + NADPH + H+ (R01775, EC 1.1.1.3). Catalysed by bifunctional aspartokinase / homoserine dehydrogenase 1: thrA.
4) L-Homoserine => O-Succinyl-L-homoserine. Succinyl-CoA + L-Homoserine <=> CoA + O-Succinyl-L-homoserine (R01777, EC 2.3.1.46). Catalysed by homoserine O-succinyltransferase/O-acetyltransferase: metA (L6471_10185).
5) O-Succinyl-L-homoserine => L-Cystathionine. Reaction R03260.
6) From the product of step 3: L-Homoserine => O-Phospho-L-homoserine. Reaction R01771.
7) O-Phospho-L-homoserine => L-Cystathionine. Reaction R13363.
8) L-Cystathionine => L-Homocysteine. L-Cystathionine + H2O <=> L-Homocysteine + Ammonia + Pyruvate (R01286, EC 4.4.1.13). Catalysed by cysteine-S-conjugate beta-lyase: L6471_04375, L6471_13125.
9) L-Homocysteine => L-Methionine. 5-Methyltetrahydrofolate + L-Homocysteine <=> Tetrahydrofolate + L-Methionine (R00946, EC 2.1.1.13). Catalysed by 5-methyltetrahydrofolate--homocysteine methyltransferase: metH (L6471_08530). Alternatively: 5-Methyltetrahydropteroyltri-L-glutamate + L-Homocysteine <=> Tetrahydropteroyltri-L-glutamate + L-Methionine (R04405, EC 2.1.1.14). Catalysed by 5-methyltetrahydropteroyltriglutamate--homocysteine methyltransferase: metE (L6471_09035).

Arginine biosynthesis, glutamate => acetylcitrulline => arginine (module M00845, partly present)
1) L-Glutamate => N-Acetyl-L-glutamate. Reaction R00259.
2) N-Acetyl-L-glutamate => N-Acetyl-L-glutamate 5-phosphate. ATP + N-Acetyl-L-glutamate <=> ADP + N-Acetyl-L-glutamate 5-phosphate (R02649, EC 2.7.2.8). Catalysed by acetylglutamate kinase: argB (L6471_13700).
3) N-Acetyl-L-glutamate 5-phosphate => N-Acetyl-L-glutamate 5-semialdehyde. N-Acetyl-L-glutamate 5-semialdehyde + Orthophosphate + NADP+ <=> N-Acetyl-L-glutamate 5-phosphate + NADPH + H+ (R03443, EC 1.2.1.38). Catalysed by N-acetyl-gamma-glutamyl-phosphate reductase: argC (L6471_13245).
4) N-Acetyl-L-glutamate 5-semialdehyde => N-Acetylornithine. N-Acetylornithine + 2-Oxoglutarate <=> N-Acetyl-L-glutamate 5-semialdehyde + L-Glutamate (R02283, EC 2.6.1.11). Catalysed by acetylornithine/N-succinyldiaminopimelate aminotransferase: L6471_13250.
5) N-Acetylornithine + Carbamoyl phosphate => N-Acetyl-L-citrulline. Reaction R07245.
6) N-Acetyl-L-citrulline => L-Citrulline. N-Acetyl-L-citrulline + H2O <=> Acetate + L-Citrulline (R09107, EC 3.5.1.16). Catalysed by acetylornithine deacetylase: L6471_13415.
7) L-Citrulline + L-Aspartate => N-(L-Arginino)succinate. ATP + L-Citrulline + L-Aspartate <=> AMP + Diphosphate + N-(L-Arginino)succinate (R01954, EC 6.3.4.5). Catalysed by argininosuccinate synthase: L6471_13240.
8) N-(L-Arginino)succinate => L-Arginine + Fumarate. N-(L-Arginino)succinate <=> Fumarate + L-Arginine (R01086, EC 4.3.2.1). Catalysed by argininosuccinate lyase: argH (L6471_04725).

Shikimate pathway, phosphoenolpyruvate + erythrose-4P => chorismate (module M00022, partly present)
1) Phosphoenolpyruvate + D-Erythrose 4-phosphate => 2-Dehydro-3-deoxy-D-arabino-heptonate 7-phosphate. Reaction R01826.
2) 2-Dehydro-3-deoxy-D-arabino-heptonate 7-phosphate => 3-Dehydroquinate. 2-Dehydro-3-deoxy-D-arabino-heptonate 7-phosphate <=> 3-Dehydroquinate + Orthophosphate (R03083, EC 4.2.3.4). Catalysed by 3-dehydroquinate synthase: aroB (L6471_11130).
3) 3-Dehydroquinate => 3-Dehydroshikimate. 3-Dehydroquinate <=> 3-Dehydroshikimate + H2O (R03084, EC 4.2.1.10). Catalysed by 3-dehydroquinate dehydratase II: aroQ (L6471_04595).
4) 3-Dehydroshikimate => Shikimate. Reaction R02413.
5) Shikimate => Shikimate 3-phosphate. ATP + Shikimate <=> ADP + Shikimate 3-phosphate (R02412, EC 2.7.1.71). Catalysed by shikimate kinase: L6471_13690.
6) Shikimate 3-phosphate => 5-O-(1-Carboxyvinyl)-3-phosphoshikimate. Phosphoenolpyruvate + Shikimate 3-phosphate <=> Orthophosphate + 5-O-(1-Carboxyvinyl)-3-phosphoshikimate (R03460, EC 2.5.1.19). Catalysed by 3-phosphoshikimate 1-carboxyvinyltransferase: L6471_12580.
7) 5-O-(1-Carboxyvinyl)-3-phosphoshikimate => Chorismate. 5-O-(1-Carboxyvinyl)-3-phosphoshikimate <=> Chorismate + Orthophosphate (R01714, EC 4.2.3.5). Catalysed by chorismate synthase: aroC (L6471_10515).

Glycolysis, core module involving three-carbon compounds (module M00002, partly present)
1) Glycerone phosphate <=> D-Glyceraldehyde 3-phosphate. Reaction R01015.
2) D-Glyceraldehyde 3-phosphate <=> 3-Phospho-D-glyceroyl phosphate. D-Glyceraldehyde 3-phosphate + Orthophosphate + NAD+ <=> 3-Phospho-D-glyceroyl phosphate + NADH + H+ (R01061, EC 1.2.1.12). Catalysed by glyceraldehyde 3-phosphate dehydrogenase (phosphorylating): gap (L6471_06120).
3) 3-Phospho-D-glyceroyl phosphate <=> 3-Phospho-D-glycerate. ATP + 3-Phospho-D-glycerate <=> ADP + 3-Phospho-D-glyceroyl phosphate (R01512, EC 2.7.2.3). Catalysed by phosphoglycerate kinase: L6471_07205.
4) 3-Phospho-D-glycerate <=> 2-Phospho-D-glycerate. 2-Phospho-D-glycerate <=> 3-Phospho-D-glycerate (R01518, EC 5.4.2.12). Catalysed by 2,3-bisphosphoglycerate-independent phosphoglycerate mutase: gpmI (L6471_13565); 2,3-bisphosphoglycerate-independent phosphoglycerate mutase: L6471_09995.
5) 2-Phospho-D-glycerate <=> Phosphoenolpyruvate. 2-Phospho-D-glycerate <=> Phosphoenolpyruvate + H2O (R00658, EC 4.2.1.11). Catalysed by enolase 1/2/3: eno (L6471_03555).
6) Phosphoenolpyruvate => Pyruvate. ATP + Pyruvate <=> ADP + Phosphoenolpyruvate (R00200, EC 2.7.1.40). Catalysed by pyruvate kinase: pyk (L6471_10100).

Pentose phosphate pathway, non-oxidative phase, fructose-6P => ribose-5P (module M00007, partly present)
1) D-Fructose 6-phosphate + D-Glyceraldehyde 3-phosphate <=> D-Erythrose 4-phosphate + D-Xylulose 5-phosphate (R01067, EC 2.2.1.1). Catalysed by transketolase: L6471_01420, L6471_01425, L6471_10085.
2) D-Erythrose 4-phosphate + D-Fructose 6-phosphate <=> Sedoheptulose 7-phosphate + D-Glyceraldehyde 3-phosphate. Reaction R08575.
3) Sedoheptulose 7-phosphate + D-Glyceraldehyde 3-phosphate <=> D-Ribose 5-phosphate + D-Xylulose 5-phosphate (R01641, EC 2.2.1.1). Catalysed by transketolase: L6471_01420, L6471_01425, L6471_10085.
4) D-Xylulose 5-phosphate <=> D-Ribulose 5-phosphate. D-Ribulose 5-phosphate <=> D-Xylulose 5-phosphate (R01529, EC 5.1.3.1). Catalysed by ribulose-phosphate 3-epimerase: rpe (L6471_06185).
5) D-Ribulose 5-phosphate <=> D-Ribose 5-phosphate. D-Ribose 5-phosphate <=> D-Ribulose 5-phosphate (R01056, EC 5.3.1.6). Catalysed by ribose 5-phosphate isomerase B: rpiB (L6471_10090).

Phenylalanine biosynthesis, chorismate => phenylpyruvate => phenylalanine (module M00024, partly present)
1) Chorismate <=> Prephenate (R01715, EC 5.4.99.5). Catalysed by chorismate mutase: L6471_10410.
2) Prephenate => Phenylpyruvate. Prephenate <=> Phenylpyruvate + H2O + CO2 (R01373, EC 4.2.1.51, 4.2.1.91). Catalysed by cyclohexadienyl dehydratase: L6471_02360; prephenate dehydratase: L6471_10420.
3) Phenylpyruvate => L-Phenylalanine. L-Phenylalanine + 2-Oxoglutarate <=> Phenylpyruvate + L-Glutamate (R00694, EC 2.6.1.1, 2.6.1.9). Catalysed by aspartate aminotransferase: L6471_09935, L6471_12745; histidinol-phosphate aminotransferase: L6471_08900, hisC.

Cysteine biosynthesis, methionine => cysteine (module M00609, partly present)
1) L-Methionine => S-Adenosyl-L-methionine. Orthophosphate + Diphosphate + S-Adenosyl-L-methionine <=> ATP + L-Methionine + H2O (R00177, EC 2.5.1.6). Catalysed by S-adenosylmethionine synthetase: metK (L6471_04605).
2) S-Adenosyl-L-methionine => S-Adenosyl-L-homocysteine. Reaction R10404.
3) S-Adenosyl-L-homocysteine => S-Ribosyl-L-homocysteine. S-Adenosyl-L-homocysteine + H2O <=> S-Ribosyl-L-homocysteine + Adenine (R00194, EC 3.2.2.9). Catalysed by adenosylhomocysteine nucleosidase: L6471_12470.
4) S-Ribosyl-L-homocysteine => L-Homocysteine. S-Ribosyl-L-homocysteine <=> (S)-4,5-Dihydroxypentane-2,3-dione + L-Homocysteine (R01291, EC 4.4.1.21). Catalysed by S-ribosylhomocysteine lyase: L6471_11625.
5) L-Homocysteine => L-Cystathionine. Reaction R10305.
6) L-Cystathionine => L-Cysteine. Reaction R01001.

Formaldehyde assimilation, ribulose monophosphate pathway (module M00345, partly present)
1) D-Ribulose 5-phosphate + Formaldehyde <=> D-arabino-Hex-3-ulose 6-phosphate. Reaction R05338.
2) D-arabino-Hex-3-ulose 6-phosphate <=> D-Fructose 6-phosphate. Reaction R05339.
3) D-Fructose 6-phosphate <=> D-Fructose 1,6-bisphosphate. ATP + D-Fructose 6-phosphate <=> ADP + D-Fructose 1,6-bisphosphate (R00756, EC 2.7.1.11). Catalysed by 6-phosphofructokinase 1: pfkA (L6471_07075).
4) D-Fructose 1,6-bisphosphate <=> D-Glyceraldehyde 3-phosphate. D-Fructose 1,6-bisphosphate <=> Glycerone phosphate + D-Glyceraldehyde 3-phosphate (R01068, EC 4.1.2.13). Catalysed by fructose-bisphosphate aldolase, class II: L6471_12850.

Further reactions
- N-Succinyl-2-L-amino-6-oxoheptanedioate => N-Succinyl-LL-2,6-diaminoheptanedioate. N-Succinyl-LL-2,6-diaminoheptanedioate + 2-Oxoglutarate <=> N-Succinyl-2-L-amino-6-oxoheptanedioate + L-Glutamate (R04475, EC 2.6.1.17). Catalysed by acetylornithine/N-succinyldiaminopimelate aminotransferase: L6471_13250.
- L-2-Amino-6-oxoheptanedioate => meso-2,6-Diaminoheptanedioate. meso-2,6-Diaminoheptanedioate + NADP+ + H2O <=> L-2-Amino-6-oxoheptanedioate + Ammonia + NADPH + H+ (R02755, EC 1.4.1.16). Catalysed by diaminopimelate dehydrogenase: L6471_11645.
- L-Threonine => 2-Oxobutanoate. L-Threonine <=> 2-Oxobutanoate + Ammonia (R00996, EC 4.3.1.19). Catalysed by threonine dehydratase: ilvA (L6471_11975).
- N-Acetylornithine => L-Ornithine. N-Acetylornithine + H2O <=> Acetate + L-Ornithine (R00669, EC 3.5.1.16). Catalysed by acetylornithine deacetylase: L6471_13415.
- O-Phospho-L-homoserine => L-Threonine. O-Phospho-L-homoserine + H2O <=> L-Threonine + Orthophosphate (R01466, EC 4.2.3.1). Catalysed by threonine synthase: thrC (L6471_10000).
- 3-(4-Hydroxyphenyl)pyruvate => L-Tyrosine. L-Tyrosine + 2-Oxoglutarate <=> 3-(4-Hydroxyphenyl)pyruvate + L-Glutamate (R00734, EC 2.6.1.1, 2.6.1.9). Catalysed by aspartate aminotransferase: L6471_09935, L6471_12745; histidinol-phosphate aminotransferase: L6471_08900, hisC.
- L-Arogenate => L-Phenylalanine. L-Arogenate <=> L-Phenylalanine + H2O + CO2 (R00691, EC 4.2.1.51, 4.2.1.91). Catalysed by cyclohexadienyl dehydratase: L6471_02360; prephenate dehydratase: L6471_10420.
- D-Ribose 5-phosphate => 5-Phospho-alpha-D-ribose 1-diphosphate. ATP + D-Ribose 5-phosphate <=> AMP + 5-Phospho-alpha-D-ribose 1-diphosphate (R01049, EC 2.7.6.1). Catalysed by ribose-phosphate pyrophosphokinase: L6471_06940.
- Pyruvate => Oxaloacetate. ATP + Pyruvate + HCO3- <=> ADP + Orthophosphate + Oxaloacetate (R00344, EC 6.4.1.1). Catalysed by pyruvate carboxylase subunit B: L6471_11050.
- 3-Methyl-2-oxobutanoic acid => alpha-Isopropylmalate. alpha-Isopropylmalate + CoA <=> Acetyl-CoA + 3-Methyl-2-oxobutanoic acid + H2O (R01213, EC 2.3.3.13). Catalysed by 2-isopropylmalate synthase: L6471_08215.
- alpha-Isopropylmalate => (2R,3S)-3-Isopropylmalate. (2R,3S)-3-Isopropylmalate <=> alpha-Isopropylmalate (R10170, EC 4.2.1.33). Catalysed by 3-isopropylmalate/(R)-2-methylmalate dehydratase large subunit: leuC; 3-isopropylmalate/(R)-2-methylmalate dehydratase small subunit: leuD.
- (2R,3S)-3-Isopropylmalate => 4-Methyl-2-oxopentanoate. (2R,3S)-3-Isopropylmalate + NAD+ <=> 4-Methyl-2-oxopentanoate + CO2 + NADH + H+ (R10052, EC 1.1.1.85). Catalysed by 3-isopropylmalate dehydrogenase: leuB.
- L-Aspartate <=> Oxaloacetate. L-Aspartate + 2-Oxoglutarate <=> Oxaloacetate + L-Glutamate (R00355, EC 2.6.1.1). Catalysed by aspartate aminotransferase: L6471_09935, L6471_12745.
- L-Aspartate => L-Asparagine. ATP + L-Aspartate + Ammonia <=> AMP + Diphosphate + L-Asparagine (R00483, EC 6.3.1.1). Catalysed by aspartate--ammonia ligase: asnA (L6471_10965).
- L-Aspartate => L-Asparagine. ATP + L-Aspartate + L-Glutamine + H2O <=> AMP + Diphosphate + L-Asparagine + L-Glutamate (R00578, EC 6.3.5.4). Catalysed by asparagine synthase (glutamine-hydrolysing): asnB (L6471_05155).
- L-Glutamate => L-Glutamine. ATP + L-Glutamate + Ammonia <=> ADP + Orthophosphate + L-Glutamine (R00253, EC 6.3.1.2). Catalysed by glutamine synthetase: L6471_05055, L6471_05125.
- L-Glutamine => L-Glutamate. 2 L-Glutamate + NADP+ <=> L-Glutamine + 2-Oxoglutarate + NADPH + H+ (R00114, EC 1.4.1.13). Catalysed by glutamate synthase (NADPH) large chain: gltB (L6471_05170); glutamate synthase (NADPH) small chain: L6471_05165, L6471_07260, L6471_09085.
- L-Threonine <=> Glycine. L-Threonine <=> Glycine + Acetaldehyde (R00751, EC 4.1.2.48). Catalysed by threonine aldolase: L6471_09025.
- Glycine <=> L-Serine. 5,10-Methylenetetrahydrofolate + Glycine + H2O <=> Tetrahydrofolate + L-Serine (R00945, EC 2.1.2.1). Catalysed by glycine hydroxymethyltransferase: L6471_06865.
- L-Serine => Pyruvate. L-Serine <=> Pyruvate + Ammonia (R00220, EC 4.3.1.17, 4.3.1.19). Catalysed by L-serine dehydratase: L6471_00295; threonine dehydratase: ilvA.
- (S)-1-Pyrroline-5-carboxylate => L-Proline. L-Proline + NAD+ <=> (S)-1-Pyrroline-5-carboxylate + NADH + H+ (R01248, EC 1.5.1.2). Catalysed by pyrroline-5-carboxylate reductase: proC.
- O-Phospho-L-serine => L-Cysteine. O-Phospho-L-serine + Hydrogen sulfide <=> L-Cysteine + Orthophosphate (R07274, EC 2.5.1.47). Catalysed by cysteine synthase: cysK.
- L-Histidinol => L-Histidine. L-Histidinol + 2 NAD+ + H2O <=> L-Histidine + 2 NADH + 2 H+ (R01158, EC 1.1.1.23). Catalysed by histidinol dehydrogenase: hisD.
- L-Leucine <=> 4-Methyl-2-oxopentanoate. L-Leucine + 2-Oxoglutarate <=> 4-Methyl-2-oxopentanoate + L-Glutamate (R01090, EC 2.6.1.42). Catalysed by branched-chain amino acid aminotransferase: L6471_12215.

Modules complete in this genome
- Lysine biosynthesis, DAP dehydrogenase pathway, aspartate => lysine (M00526)
- Lysine biosynthesis, DAP aminotransferase pathway, aspartate => lysine (M00527)
- Valine/isoleucine biosynthesis, pyruvate => valine / 2-oxobutanoate => isoleucine (M00019)
- Serine biosynthesis, glycerate-3P => serine (M00020)
- Cysteine biosynthesis, serine => cysteine (M00021)
- Tryptophan biosynthesis, chorismate => tryptophan (M00023)
- Histidine biosynthesis, PRPP => histidine (M00026)
- Citrate cycle, first carbon oxidation, oxaloacetate => 2-oxoglutarate (M00010)
- PRPP biosynthesis, ribose-5P => PRPP (M00005)
- Proline biosynthesis, glutamate => proline (M00015)
- Isoleucine biosynthesis, pyruvate => 2-oxobutanoate (M00535)
- Isoleucine biosynthesis, threonine => 2-oxobutanoate => isoleucine (M00570)
- Leucine biosynthesis, 2-oxoisovalerate => 2-oxoisocaproate (M00432)
